EMBL GEMs Bacillus sinesaloumensis Marseille P3516: Phosphate and sulfur
Organism: Bacillus sinesaloumensis Marseille P3516
8 reactions and 2 genes.
The model file names no subsystems; reactions are grouped by the subsystem or pathway that their identifiers have in BiGG, VMH, KEGG or MetaCyc, so a group may be only a fragment of its pathway.

reaction | equation | compartment | EC | gene rule | PMID
FMN dependent monooxygenase  ethanesulfonate | O2 + Ethanesulfonate + Flavin mononucleotide reduced → Acetaldehyde + FMN + H+ + H2O + Sulfite | cytosol | - | WP_077620983.1 | -
Sulfite reductase  NADPH2 | 4 H+ + 3 Nicotinamide adenine dinucleotide phosphate - reduced + Sulfite → 3 H2O + Hydrogen sulfide + 3 Nicotinamide adenine dinucleotide phosphate | cytosol | 1.8.1.2 | WP_077620711.1 | -
FmnRD dependent monooxygenase  methanesulfonate | Methanesulfonate + O2 + Flavin mononucleotide reduced → Formaldehyde + FMN + H+ + H2O + Sulfite | cytosol | - | WP_077620983.1 | -
FMN dependent monooxygenase  butanesulfonate | O2 + Butanesulfonate + Flavin mononucleotide reduced → Butanal + FMN + H+ + H2O + Sulfite | cytosol | - | WP_077620983.1 | -
FMN dependent monooxygenase  hexanesulfonate | O2 + Flavin mononucleotide reduced + Hexanesulfonate → FMN + H+ + H2O + Sulfite + Hexanal | cytosol | - | WP_077620983.1 | -
FMN dependent monooxygenase  taurine | O2 + Taurine + Flavin mononucleotide reduced → FMN + H+ + H2O + Sulfite + Aminoacetaldehyde | cytosol | - | WP_077620983.1 | -
FMN dependent monooxygenase  sulfoacetate | O2 + Flavin mononucleotide reduced + Sulfoacetate → FMN + Glyoxylate + H+ + H2O + Sulfite | cytosol | - | WP_077620983.1 | -
FMN dependent monooxygenase  isethionate | O2 + Flavin mononucleotide reduced + Isethionate → FMN + Glycolaldehyde + H+ + H2O + Sulfite | cytosol | - | WP_077620983.1 | -

Genes: WP_077620983.1, WP_077620711.1